Pathway: Citrate cycle (TCA cycle) - Prochlorococcus sp. MIT 0801
KEGG pathway prm00020
Organism: Prochlorococcus sp. MIT 0801 (Prokaryotes > Bacteria > Cyanobacteriota > Prochlorococcus)
Derived from the reference map by orthology, which does not show that the pathway is active here.
Class: Metabolism > Carbohydrate metabolism

[Citrate cycle, first carbon oxidation, oxaloacetate => 2-oxoglutarate (module M00010, complete in this genome)]
1) Oxaloacetate + Acetyl-CoA <=> Citrate. Citrate + CoA <=> Acetyl-CoA + H2O + Oxaloacetate (R00351, EC 2.3.3.5). Catalysed by 2-methylcitrate synthase: EW15_0249.
2) Citrate <=> Isocitrate. Citrate <=> cis-Aconitate + H2O (R01325, EC 4.2.1.3). Catalysed by aconitate hydratase 2 / 2-methylisocitrate dehydratase: EW15_2267. Then: Isocitrate <=> cis-Aconitate + H2O (R01900, EC 4.2.1.3). Catalysed by aconitate hydratase 2 / 2-methylisocitrate dehydratase: EW15_2267. Alternatively: Citrate <=> Isocitrate (R01324, EC 4.2.1.3). Catalysed by aconitate hydratase 2 / 2-methylisocitrate dehydratase: EW15_2267.
3) Isocitrate => 2-Oxoglutarate. Isocitrate + NADP+ <=> Oxalosuccinate + NADPH + H+ (R01899, EC 1.1.1.42). Catalysed by isocitrate dehydrogenase: EW15_2116. Then: Oxalosuccinate <=> 2-Oxoglutarate + CO2 (R00268, EC 1.1.1.42). Catalysed by isocitrate dehydrogenase: EW15_2116. Alternatively: Isocitrate + NADP+ <=> 2-Oxoglutarate + CO2 + NADPH + H+ (R00267, EC 1.1.1.42). Catalysed by isocitrate dehydrogenase: EW15_2116.

[Pyruvate oxidation, pyruvate => acetyl-CoA (module M00307, complete in this genome)]
1) Pyruvate + Thiamin diphosphate => 2-(alpha-Hydroxyethyl)thiamine diphosphate. Pyruvate + Thiamin diphosphate <=> 2-(alpha-Hydroxyethyl)thiamine diphosphate + CO2 (R00014, EC 1.2.4.1). Catalysed by pyruvate dehydrogenase E1 component subunit alpha: EW15_1766; pyruvate dehydrogenase E1 component subunit beta: EW15_0969.
2) 2-(alpha-Hydroxyethyl)thiamine diphosphate + Enzyme N6-(lipoyl)lysine <=> [Dihydrolipoyllysine-residue acetyltransferase] S-acetyldihydrolipoyllysine + Thiamin diphosphate (R03270, EC 1.2.4.1). Catalysed by pyruvate dehydrogenase E1 component subunit alpha: EW15_1766; pyruvate dehydrogenase E1 component subunit beta: EW15_0969.
3) [Dihydrolipoyllysine-residue acetyltransferase] S-acetyldihydrolipoyllysine <=> Acetyl-CoA + Enzyme N6-(dihydrolipoyl)lysine. Acetyl-CoA + Enzyme N6-(dihydrolipoyl)lysine <=> CoA + [Dihydrolipoyllysine-residue acetyltransferase] S-acetyldihydrolipoyllysine (R02569, EC 2.3.1.12). Catalysed by pyruvate dehydrogenase E2 component (dihydrolipoyllysine-residue acetyltransferase): EW15_0470.
  Alternative to steps 1-3: Pyruvate => Acetyl-CoA. Pyruvate + CoA + NAD+ <=> Acetyl-CoA + CO2 + NADH + H+ (R00209, EC 1.2.1.104). Catalysed by pyruvate dehydrogenase E1 component subunit alpha: EW15_1766; pyruvate dehydrogenase E1 component subunit beta: EW15_0969; dihydrolipoyl dehydrogenase: EW15_1775; pyruvate dehydrogenase E2 component (dihydrolipoyllysine-residue acetyltransferase): EW15_0470.
4) Enzyme N6-(dihydrolipoyl)lysine <=> Enzyme N6-(lipoyl)lysine. Enzyme N6-(dihydrolipoyl)lysine + NAD+ <=> Enzyme N6-(lipoyl)lysine + NADH + H+ (R07618, EC 1.8.1.4). Catalysed by dihydrolipoyl dehydrogenase: EW15_1775.

[Citrate cycle (TCA cycle, Krebs cycle) (module M00009, partly present)]
1) Acetyl-CoA + Oxaloacetate <=> Citrate. Reaction R00351 (EW15_0249), as in step 1 of module M00010.
2) Citrate <=> Isocitrate. Reaction R01325 (EW15_2267), as in step 2 of module M00010. Then: Reaction R01900 (EW15_2267), as in step 2 of module M00010. Alternatively: Reaction R01324 (EW15_2267), as in step 2 of module M00010.
3) Isocitrate => 2-Oxoglutarate. Reaction R01899 (EW15_2116), as in step 3 of module M00010. Then: Reaction R00268 (EW15_2116), as in step 3 of module M00010. Alternatively: Reaction R00267 (EW15_2116), as in step 3 of module M00010.
4) 2-Oxoglutarate + Enzyme N6-(lipoyl)lysine => [Dihydrolipoyllysine-residue succinyltransferase] S-succinyldihydrolipoyllysine. Reaction R00621 then R03316 or R01700. No gene is listed for this step.
5) [Dihydrolipoyllysine-residue succinyltransferase] S-succinyldihydrolipoyllysine <=> Succinyl-CoA + Enzyme N6-(dihydrolipoyl)lysine. Reaction R02570. No gene is listed for this step.
6) Enzyme N6-(dihydrolipoyl)lysine <=> Enzyme N6-(lipoyl)lysine. Reaction R07618 (EW15_1775), as in step 4 of module M00307.
7) Succinyl-CoA <=> Succinate. Reaction R00405 or R00432 or R00727 or R10343. No gene is listed for this step.
8) Succinate <=> Fumarate. Reaction R02164. No gene is listed for this step.
9) Fumarate <=> (S)-Malate. (S)-Malate <=> Fumarate + H2O (R01082, EC 4.2.1.2). Catalysed by fumarate hydratase, class II: EW15_1919.
10) (S)-Malate => Oxaloacetate. (S)-Malate + Quinone <=> Oxaloacetate + Hydroquinone (R00361, EC 1.1.5.4). Catalysed by malate dehydrogenase (quinone): EW15_0502.

[Modules complete in this genome]
  Citrate cycle, first carbon oxidation, oxaloacetate => 2-oxoglutarate (M00010)
  Pyruvate oxidation, pyruvate => acetyl-CoA (M00307)
